Purine synthesis in Clostridioides difficile CD196
Subsystem of CD196 (qBioTurin/EpiCell_CDifficile), a genome-scale metabolic model of Clostridioides difficile CD196. It holds 12 reactions and 11 genes.

- N6-(1,2-Dicarboxyethyl)-AMP <-> AMP + Fumarate in the cytosol. adenylsuccinate lyase (EC 4.3.2.2), encoded by 645462.11.peg.1256.
- (S)-2-[5-Amino-1-(5-phospho-D-ribosyl)imidazole-4-carboxamido]succinate <-> Fumarate + 5-Amino-1-(5-Phospho-D-ribosyl)imidazole-4-carboxamide in the cytosol. adenylosuccinate lyase (EC 4.3.2.2), encoded by 645462.11.peg.1256.
- 5-Amino-1-(5-Phospho-D-ribosyl)imidazole-4-carboxamide + 10-Formyltetrahydrofolate <-> 5-Formamido-1-(5-phospho-D-ribosyl)imidazole-4-carboxamide + 5,6,7,8-Tetrahydrofolate in the cytosol. phosphoribosylaminoimidazolecarboxamide formyltransferase (EC 2.1.2.3), encoded by 645462.11.peg.238 or 645462.11.peg.834.
- H2O + IMP <-> 5-Formamido-1-(5-phospho-D-ribosyl)imidazole-4-carboxamide in the cytosol. IMP cyclohydrolase (EC 2.1.2.3, 3.5.4.10), encoded by 645462.11.peg.238.
- H2O + L-glutamine + 5-Phospho-alpha-D-ribose 1-diphosphate -> L-glutamate(1-) + Diphosphate + 5-Phospho-beta-D-ribosylamine in the cytosol. glutamine phosphoribosyldiphosphate amidotransferase (EC 2.4.2.14), encoded by 645462.11.peg.235.
- Glycine + ATP + 5-Phospho-beta-D-ribosylamine -> H+ + phosphate + ADP + N1-(5-Phospho-D-ribosyl)glycinamide in the cytosol. phosphoribosylglycinamide synthetase, encoded by 645462.11.peg.239.
- 10-Formyltetrahydrofolate + N1-(5-Phospho-D-ribosyl)glycinamide -> H+ + 5,6,7,8-Tetrahydrofolate + N2-Formyl-N1-(5-phospho-D-ribosyl)glycinamide in the cytosol. phosphoribosylglycinamide formyltransferase, irreversible, encoded by 645462.11.peg.237.
- H2O + ATP + L-glutamine + N2-Formyl-N1-(5-phospho-D-ribosyl)glycinamide -> H+ + L-glutamate(1-) + phosphate + ADP + 2-(Formamido)-N1-(5-phospho-D-ribosyl)acetamidine in the cytosol. phosphoribosylformylglycinamidine synthase (EC 6.3.5.3), encoded by 645462.11.peg.240.
- ATP + 2-(Formamido)-N1-(5-phospho-D-ribosyl)acetamidine -> 2 H+ + phosphate + 5-amino-1-(5-phospho-D-ribosyl)imidazole + ADP in the cytosol. phosphoribosylaminoimidazole synthase (EC 6.3.3.1), encoded by 645462.11.peg.236.
- 5-amino-1-(5-phospho-D-ribosyl)imidazole + ATP + Bicarbonate -> H+ + phosphate + 5-amino-1-(5-phospho-D-ribosyl)imidazole-4-carboxylate + ADP in the cytosol. Phosphoribosylaminoimidazole carboxylase, encoded by 645462.11.peg.233.
- 5-amino-1-(5-phospho-D-ribosyl)imidazole-4-carboxylate + ATP + L-aspartate(1-) -> H+ + phosphate + ADP + (S)-2-[5-Amino-1-(5-phospho-D-ribosyl)imidazole-4-carboxamido]succinate in the cytosol. phosphoribosylaminoimidazolesuccinocarboxamide synthase (EC 6.3.2.6), encoded by 645462.11.peg.234 or 645462.11.peg.468.
- ATP + Formate + N1-(5-Phospho-D-ribosyl)glycinamide -> H+ + phosphate + ADP + N2-Formyl-N1-(5-phospho-D-ribosyl)glycinamide in the cytosol. GAR transformylase-T (EC 2.1.2, 2.1.2.-), no gene assigned.